Peptide metabolism in Comamonas testosteroni NBRC 100989
Subsystem of AGORA2 Comamonas testosteroni NBRC 100989, a genome-scale metabolic model of Comamonas testosteroni NBRC 100989, version 2.01. It holds 18 reactions and 4 genes.

- L-alanyl-L-aspartate + Water <-> L-alanine + L-aspartate in the cytosol. Hydrolysis of L-alanyl-L-aspartate (EC 3.4.11.23), encoded by (COMTE_RS15835 or COMTE_RS09560) or COMTE_RS06665 or COMTE_RS04110.
- L-alanyl-L-glutamine + Water <-> L-alanine + L-glutamine in the cytosol. Hydrolysis of L-alanyl-L-glutamine (EC 3.4.11.23), encoded by (COMTE_RS09560 or COMTE_RS15835) or COMTE_RS06665 or COMTE_RS04110.
- L-alanyl-L-glutamate + Water <-> L-alanine + L-glutamate in the cytosol. Hydrolysis of L-alanyl-L-glutamate (EC 3.4.11.23), encoded by (COMTE_RS09560 or COMTE_RS15835) or COMTE_RS06665 or COMTE_RS04110.
- L-alanylglycine + Water <-> L-alanine + Glycine in the cytosol. Hydrolysis of L-alanylglycine (EC 3.4.11.23), encoded by (COMTE_RS15835 or COMTE_RS09560) or COMTE_RS06665 or COMTE_RS04110.
- L-alanyl-L-histidine + Water <-> L-alanine + L-histidine in the cytosol. Hydrolysis of L-alanyl-L-histidine (EC 3.4.11.23), encoded by (COMTE_RS15835 or COMTE_RS09560) or COMTE_RS06665 or COMTE_RS04110.
- L-alanyl-L-leucine + Water <-> L-alanine + L-leucine in the cytosol. Hydrolysis of L-alanyl-L-leucine (EC 3.4.11.23), encoded by (COMTE_RS09560 or COMTE_RS15835) or COMTE_RS06665 or COMTE_RS04110.
- L-alanyl-L-threonine + Water <-> L-alanine + L-threonine in the cytosol. Hydrolysis of L-alanyl-L-threonine (EC 3.4.11.23), encoded by (COMTE_RS15835 or COMTE_RS09560) or COMTE_RS06665 or COMTE_RS04110.
- Water + L-methionyl-L-alanine <-> L-alanine + L-methionine in the cytosol. Hydrolysis of L-methionyl-L-alanine (EC 3.4.11.23), encoded by (COMTE_RS15835 or COMTE_RS09560) or COMTE_RS06665 or COMTE_RS04110.
- Glycyl-L-methionine + Water <-> Glycine + L-methionine in the cytosol. Hydrolysis of Glycyl-L-methionine (EC 3.4.11.23), encoded by (COMTE_RS09560 or COMTE_RS15835) or COMTE_RS06665 or COMTE_RS04110.
- Glycyl-L-asparagine + Water <-> L-asparagine + Glycine in the cytosol. Hydrolysis of Glycyl-L-asparagine (EC 3.4.11.23), encoded by (COMTE_RS09560 or COMTE_RS15835) or COMTE_RS06665 or COMTE_RS04110.
- Glycyl-L-aspartate + Water <-> L-aspartate + Glycine in the cytosol. Hydrolysis of Glycyl-L-aspartate (EC 3.4.11.23), encoded by (COMTE_RS15835 or COMTE_RS09560) or COMTE_RS06665 or COMTE_RS04110.
- Glycyl-L-glutamine + Water <-> L-glutamine + Glycine in the cytosol. Hydrolysis of Glycyl-L-glutamine (EC 3.4.11.23), encoded by (COMTE_RS09560 or COMTE_RS15835) or COMTE_RS06665 or COMTE_RS04110.
- Glycyl-L-glutamate + Water <-> L-glutamate + Glycine in the cytosol. Hydrolysis of Glycyl-L-glutamate (EC 3.4.11.23), encoded by (COMTE_RS15835 or COMTE_RS09560) or COMTE_RS06665 or COMTE_RS04110.
- Glycylleucine + Water <-> Glycine + L-leucine in the cytosol. Hydrolysis of Glycylleucine (EC 3.4.11.2), encoded by (COMTE_RS09560 or COMTE_RS15835) or COMTE_RS06665 or COMTE_RS04110.
- Glycylphenylalanine + Water <-> Glycine + L-phenylalanine in the cytosol. Hydrolysis of Glycylphenylalanine (EC 3.4.11.2), encoded by (COMTE_RS09560 or COMTE_RS15835) or COMTE_RS06665 or COMTE_RS04110.
- Glycylproline + Water <-> Glycine + L-proline in the cytosol. Hydrolysis of Prolylglycine (EC 3.4.13.18), encoded by (COMTE_RS15835 or COMTE_RS09560) or COMTE_RS06665 or COMTE_RS04110.
- Glycyl-L-tyrosine + Water <-> Glycine + L-tyrosine in the cytosol. Hydrolysis of Glycyl-L-tyrosine (EC 3.4.11.23), encoded by (COMTE_RS15835 or COMTE_RS09560) or COMTE_RS06665 or COMTE_RS04110.
- Gly-Cys + Water -> L-cysteine + Glycine in the cytosol. Gly-Cys aminopeptidase, encoded by (COMTE_RS15835 or COMTE_RS09560) or COMTE_RS06665 or COMTE_RS04110.

Genes: COMTE_RS15835, COMTE_RS09560, COMTE_RS06665, COMTE_RS04110